One subsystem of AGORA2 Clostridiaceae nov ERR2221328, a genome-scale metabolic model of Clostridiaceae nov ERR2221328, version 2.01: 22 reactions and 13 genes.

- chorismate + L-glutamine -> 4-amino-4-deoxychorismate + L-glutamate in the cytosol. 4-amino-4-deoxychorismate synthase (EC 2.6.1.85), encoded by ERR2221328.contigs.RAST.CDS.711 or ERR2221328.contigs.RAST.CDS.710.
- 4-amino-4-deoxychorismate -> 4-Aminobenzoate + H+ + Pyruvate in the cytosol. 4-aminobenzoate synthase (EC 4.1.3.38), encoded by ERR2221328.contigs.RAST.CDS.709.
- 2-Amino-4-hydroxy-6-hydroxymethyl-7,8-dihydropteridine + 4-Aminobenzoate -> Dihydropteroate + H2O in the cytosol. dihydropteroate synthase (EC 2.5.1.15), encoded by ERR2221328.contigs.RAST.CDS.706.
- ATP + Dihydropteroate + L-glutamate -> ADP + 7,8-Dihydrofolate + H+ + phosphate in the cytosol. dihydrofolate synthase (EC 6.3.2.12), encoded by ERR2221328.contigs.RAST.CDS.2648 and ERR2221328.contigs.RAST.CDS.2648.
- 7,8-Dihydrofolate + NADP+ <-> Folate + NADPH in the cytosol. dihydrofolate reductase (EC 1.5.1.3), encoded by ERR2221328.contigs.RAST.CDS.167.
- 7,8-Dihydrofolate + H+ + NADPH <-> NADP+ + 5,6,7,8-Tetrahydrofolate in the cytosol. Dihydrofolate Reductase (EC 1.5.1.3), encoded by ERR2221328.contigs.RAST.CDS.167.
- ATP + L-glutamate + 5,6,7,8-Tetrahydrofolate -> ADP + H+ + phosphate + Tetrahydrofolyl-[Glu](2) in the cytosol. TetrahydrofolateL-glutamate gamma-ligase (ADP-forming) (EC 6.3.2.17), encoded by ERR2221328.contigs.RAST.CDS.2648 and ERR2221328.contigs.RAST.CDS.2648.
- ATP + Formate + 5,6,7,8-Tetrahydrofolate -> 10-Formyltetrahydrofolate + ADP + phosphate in the cytosol. Formate-Tetrahydrofolate Ligase (EC 6.3.2.17), encoded by ERR2221328.contigs.RAST.CDS.51.
- 10-Formyltetrahydrofolate + ATP + 4 L-glutamate -> 10-formyltetrahydrofolate-[Glu](5) + ADP + 3 H2O + H+ + phosphate in the cytosol. Folylpolyglutamate Synthetase (10Fthf) (EC 6.3.2.17), encoded by ERR2221328.contigs.RAST.CDS.2648 and ERR2221328.contigs.RAST.CDS.2648.
- H2O + 5,10-Methenyltetrahydrofolate <-> 10-Formyltetrahydrofolate + H+ in the cytosol. Methenyltetrahydrofolate Cyclohydrolase (EC 3.5.4.9), encoded by ERR2221328.contigs.RAST.CDS.51 or (ERR2221328.contigs.RAST.CDS.2556 and ERR2221328.contigs.RAST.CDS.2556).
- 2-Amino-4-hydroxy-6-hydroxymethyl-7,8-dihydropteridine diphosphate + 4-Aminobenzoate -> Dihydropteroate + Diphosphate in the cytosol. dihydropteroate synthase (EC 2.5.1.15), encoded by ERR2221328.contigs.RAST.CDS.706.
- 7,8-dihydroneopterin 3-triphosphate(4-) + 3 H2O -> Dihydroneopterin + 2 H+ + 3 phosphate in the cytosol. alkaline phosphatase (Dihydroneopterin) (EC 3.1.3.1), encoded by ERR2221328.contigs.RAST.CDS.707.
- Dihydroneopterin -> 2-Amino-4-hydroxy-6-hydroxymethyl-7,8-dihydropteridine + glycolaldehyde in the cytosol. dihydroneopterin aldolase (EC 4.1.2.25), encoded by ERR2221328.contigs.RAST.CDS.705.
- 2-Amino-4-hydroxy-6-hydroxymethyl-7,8-dihydropteridine + ATP -> 2-Amino-4-hydroxy-6-hydroxymethyl-7,8-dihydropteridine diphosphate + AMP + H+ in the cytosol. 2-amino-4-hydroxy-6-hydroxymethyldihydropteridine diphosphokinase (EC 2.7.6.3), encoded by ERR2221328.contigs.RAST.CDS.705.
- 5-Formiminotetrahydrofolate + 2 H+ <-> 5,10-Methenyltetrahydrofolate + Ammonium in the cytosol. Formiminotetrahydrofolate Cyclodeaminase (Ec 4.3.1.4) (EC 3.2.1.18), encoded by ERR2221328.contigs.RAST.CDS.2601.
- 5,10-Methylenetetrahydrofolate + NADP+ <-> 5,10-Methenyltetrahydrofolate + NADPH in the cytosol. Methylenetetrahydrofolate Dehydrogenase (NADP) (EC 1.5.1.5), encoded by ERR2221328.contigs.RAST.CDS.2556 and ERR2221328.contigs.RAST.CDS.2556.
- 5-formyltetrahydrofolate(2-) + ATP -> ADP + 5,10-Methenyltetrahydrofolate + phosphate in the cytosol. 5-Formethyltetrahydrofolate Cyclo-Ligase (EC 6.3.3.2), encoded by ERR2221328.contigs.RAST.CDS.455.
- 5-Methyltetrahydrofolate + NADP+ <-> 2 H+ + 5,10-Methylenetetrahydrofolate + NADPH in the cytosol. methylenetetrahydrofolate reductase NADPH2 (EC 1.5.1.20), no gene assigned.
- GTP + H2O -> Formamidopyrimidine nucleoside triphosphate in the cytosol. GTP 7, 8-8, 9-Dihydrolase (EC 3.5.4.16), encoded by ERR2221328.contigs.RAST.CDS.708.
- Formamidopyrimidine nucleoside triphosphate + H2O -> 2,5-Diaminopyrimidine nucleoside triphosphate + Formate + H+ in the cytosol. Formamidopyrimidine Nucleoside Triphosphate 7, 8-8, 9-Dihydrolase (EC 3.5.4.16), encoded by ERR2221328.contigs.RAST.CDS.708.
- 2,5-Diaminopyrimidine nucleoside triphosphate -> 2,5-Diamino-6-(5-triphosphoryl-3,4-trihydroxy-2-oxopentyl)- amino-4-oxopyrimidine in the cytosol. GTP 7, 8-8, 9-Dihydrolase (EC 3.5.4.16), encoded by ERR2221328.contigs.RAST.CDS.708.
- 7,8-dihydroneopterin 3-triphosphate(4-) + H2O -> 2,5-Diamino-6-(5-triphosphoryl-3,4-trihydroxy-2-oxopentyl)- amino-4-oxopyrimidine in the cytosol. 2-Amino-4-Hydroxy-6- (Erythro-1, 2, 3-Trihydroxypropyl) Dihydropteridine Triphosphate 7, 8-8, 9-Dihydrolase (EC 3.5.4.16), encoded by ERR2221328.contigs.RAST.CDS.708.

Subsystem: Folate metabolism